One subsystem of blankName (saracardoso/Metabolic_Models), a genome-scale metabolic model of Homo sapiens: 572 reactions and 55 genes (part 1 of 4).

reaction | equation | compartment | EC | gene rule | PMID
uptake of 1-OH-midazolam-glucuronide into hepatocytes | 1'-OH-midazolam-glucuronide [extracellular] => 1'-OH-midazolam-glucuronide [cytosol] | several | - | - | 17498391 Closed in the default model.
beta oxidation of 3-S-hydroxy-pravastatin-CoA to tatranor-CoA derivative in hepatocytes, mitochondria | 2 CoA + 2 FAD + 2 H2O + 2 NAD+ + 3'-S-hydroxy-pravastatin-CoA => 2 acetyl-CoA + 2 FADH2 + 2 H+ + 2 NADH + O2 + 3'-S-hydroxy-pravastatin-tetranor-CoA | mitochondria | 1.3.99.-, 4.2.1.17, 1.1.1.211, 2.3.1.16 | ACADVL or HADHA or HADHB | 1680649
3HPVSTETCOAitm | 3'-S-hydroxy-pravastatin-tetranor-CoA [mitochondria] <=> 3'-S-hydroxy-pravastatin-tetranor-CoA [cytosol] | several | - | - | -
3HPVSTEThc | H2O + 3'-S-hydroxy-pravastatin-tetranor-CoA => CoA + H+ + 3'-S-hydroxy-pravastatin-tetranor | cytosol | - | - | -
efflux of 3-S-hydroxy-pravastatin-tetranor into bile | ATP [cytosol] + H2O [cytosol] + 3'-S-hydroxy-pravastatin-tetranor [cytosol] => ADP [cytosol] + H+ [cytosol] + Pi [cytosol] + 3'-S-hydroxy-pravastatin-tetranor [extracellular] | several | - | ABCC2 or ABCB11 or ABCG2 | 16714062, 17177112 Closed in the default model.
exit of 3-S-hydroxy-pravastatin-tetranor into hepatic vein | 3'-S-hydroxy-pravastatin-tetranor [cytosol] <=> 3'-S-hydroxy-pravastatin-tetranor [extracellular] | several | - | - | 1680649, 11192473, 9804052, 16714062, 18563955
formation of 3-methoxy-acetaminophen in hepatocytes | SAM + 3-hydroxy-acetaminophen => H+ + SAH + 3-methoxy-acetaminophen | cytosol | - | - | 6705983, 3936286, 12418493 Closed in the default model.
sulphation of 3-methoxy-acetaminophen in hepatocytes | PAPS + SAH + 3-methoxy-acetaminophen => PAP + SAM + sulphate-conjugate-3-methoxy-acetaminophen | cytosol | - | - | 1026559, 11215692 Closed in the default model.
efflux of sulphate-conjugate-3-methoxy-acetaminophen into hepatic vein | ATP [cytosol] + H2O [cytosol] + sulphate-conjugate-3-methoxy-acetaminophen [cytosol] => ADP [cytosol] + H+ [cytosol] + Pi [cytosol] + sulphate-conjugate-3-methoxy-acetaminophen [extracellular] | several | - | - | 1026559, 11215692 Closed in the default model.
3MEACMPitr | 3-methoxy-acetaminophen [cytosol] => 3-methoxy-acetaminophen [endoplasmic reticulum] | several | - | - | - Closed in the default model.
glucuronidation of 3-methoxy-acetaminophen in hepatocytes | SAH + UDP-glucuronate + 3-methoxy-acetaminophen => SAM + UDP + glucuronide-conjugate of 3-methoxy-acetaminophen | endoplasmic reticulum | 2.4.1.17 | UGT1A6 or UGT1A9 or UGT1A1 | 1026559, 11215692 Closed in the default model.
efflux of 3-OH-acetaminophen into hepatic vein | ATP [cytosol] + H2O [cytosol] + 3-hydroxy-acetaminophen [cytosol] => ADP [cytosol] + H+ [cytosol] + Pi [cytosol] + 3-hydroxy-acetaminophen [extracellular] | several | - | - | 1026559, 11215692 Closed in the default model.
oxidation of 3-alpha-iso-pravastatin to 5,6-epoxy-3-alpha-iso-pravastatin in hepatocytes | H+ + NADPH + O2 + 3-alpha-iso-pravastatin => H2O + NADP+ + 5,6-epoxy-3-alpha-iso-pravastatin | endoplasmic reticulum | 1.14.13.- | CYP3A4 | 9929499, 1680649, 9804052, 11192474 Closed in the default model.
56EPPVSitr | 5,6-epoxy-3-alpha-iso-pravastatin [endoplasmic reticulum] => 5,6-epoxy-3-alpha-iso-pravastatin [cytosol] | several | - | - | - Closed in the default model.
efflux of 5,6-epoxy-3-alpha-iso-pravastatin into bile | ATP [cytosol] + H2O [cytosol] + 5,6-epoxy-3-alpha-iso-pravastatin [cytosol] => ADP [cytosol] + H+ [cytosol] + Pi [cytosol] + 5,6-epoxy-3-alpha-iso-pravastatin [extracellular] | several | - | ABCC2 or ABCB11 or ABCG2 | 16714062, 17177112 Closed in the default model.
exit of 5,6-epoxy-3-alpha-iso-pravastatin into hepatic vein | 5,6-epoxy-3-alpha-iso-pravastatin [cytosol] => 5,6-epoxy-3-alpha-iso-pravastatin [extracellular] | several | - | - | 1680649, 11192473, 9804052, 16714062, 18563955 Closed in the default model.
exit of 5-hydroxy-fluvastatin-glucuronide into hepatic vein for excretion in urine | 5-hydroxy-fluvastatin-glucuronide [cytosol] => 5-hydroxy-fluvastatin-glucuronide [extracellular] | several | - | - | 8104114, 11368292 Closed in the default model.
conversion of 6-beta-carboxy simvastatin lactone to acid form | H2O + 6'-beta-carboxy-simvastatin-lactone form => H+ + 6'-beta-carboxy-simvastatin-acid form | cytosol | 3.1.1.2 | PON3 | 1976071, 9321523
efflux of 6-beta-carboxy-simvastatin-acid form into bile | ATP [cytosol] + H2O [cytosol] + 6'-beta-carboxy-simvastatin-acid form [cytosol] => ADP [cytosol] + H+ [cytosol] + Pi [cytosol] + 6'-beta-carboxy-simvastatin-acid form [extracellular] | several | - | - | -
uptake of 6-beta-hydroxy-lovastatin by hepatocytes | 6'-beta-hydroxy-lovastatin lactone form [extracellular] <=> 6'-beta-hydroxy-lovastatin lactone form [cytosol] | several | - | - | 16714062, 19785645
conversion of lactone form of 6-beta-hydroxy-lovastatin to acid form | H2O + 6'-beta-hydroxy-lovastatin lactone form => H+ + 6'-beta-hydroxy-lovastatin-acid form | cytosol | 3.1.1.2 | PON3 | 7905377
acid catalyzed rearrangement of 6-beta-hydroxy-lovastatin-acid form | 6'-beta-hydroxy-lovastatin-acid form => 3'-hydroxy-iso-delta-4',5'-hydroxy acid form of lovastatin | cytosol | - | - | 7905377
release of 3-hydroxy-iso-delta-4,5-hydroxy acid form of lovastatin into bile | ATP [cytosol] + H2O [cytosol] + 3'-hydroxy-iso-delta-4',5'-hydroxy acid form of lovastatin [cytosol] => ADP [cytosol] + H+ [cytosol] + Pi [cytosol] + 3'-hydroxy-iso-delta-4',5'-hydroxy acid form of lovastatin [extracellular] | several | - | ABCB1 | -
conversion of 6-beta-hydroxy-methyl simvastatin lactone to acid form | H2O + 6'-beta-hydroxy-methyl-simvastatin-lactone form => H+ + 6'-beta-hydroxy-methyl-simvastatin-acid form | cytosol | 3.1.1.2 | PON3 | 1976071, 9321523
efflux of 6-beta-hydroxy-methyl-simvastatin-acid into bile | ATP [cytosol] + H2O [cytosol] + 6'-beta-hydroxy-methyl-simvastatin-acid form [cytosol] => ADP [cytosol] + H+ [cytosol] + Pi [cytosol] + 6'-beta-hydroxy-methyl-simvastatin-acid form [extracellular] | several | - | - | -
uptake of 6-exomethylene-lovastatin by hepatocytes | 6'-exomethylene-lovastatin lactone form [extracellular] <=> 6'-exomethylene-lovastatin lactone form [cytosol] | several | - | - | 16714062, 19785645
conversion of lactone form of 6-exomethylene-lovastatin to acid form | H2O + 6'-exomethylene-lovastatin lactone form => H+ + 6'-exomethylene-lovastatin-acid form | cytosol | 3.1.1.2 | PON3 | 9929499, 15772423, 1929403
release of 6-exomethylene-lovastatin-acid form into bile | ATP [cytosol] + H2O [cytosol] + 6'-exomethylene-lovastatin-acid form [cytosol] => ADP [cytosol] + H+ [cytosol] + Pi [cytosol] + 6'-exomethylene-lovastatin-acid form [extracellular] | several | - | ABCB1 | -
exit of 6-hydroxy-fluvastatin-glucuronide into hepatic vein for excretion in urine | 6-hydroxy-fluvastatin-glucuronide [cytosol] => 6-hydroxy-fluvastatin-glucuronide [extracellular] | several | - | - | 8104114, 11368292 Closed in the default model.
efflux of 6-hydroxy-fluvastatin into bile for excretion into faeces | ATP [cytosol] + H2O [cytosol] + 6-hydroxy-fluvastatin [cytosol] => ADP [cytosol] + H+ [cytosol] + Pi [cytosol] + 6-hydroxy-fluvastatin [extracellular] | several | - | - | - Closed in the default model.
oxidation of 3-alpha-iso-pravastatin to 7-hydroxy-3-alpha-iso-pravastatin in hepatocytes | H+ + NADPH + O2 + 3-alpha-iso-pravastatin => H2O + NADP+ + 7-hydroxy-3-alpha-iso-pravastatin | endoplasmic reticulum | 1.14.13.- | CYP3A4 | 9929499, 1680649, 9804052, 11192474 Closed in the default model.
7HPVSitr | 7-hydroxy-3-alpha-iso-pravastatin [endoplasmic reticulum] => 7-hydroxy-3-alpha-iso-pravastatin [cytosol] | several | - | - | - Closed in the default model.
efflux of 7-hydroxy-3-alpha-iso-pravastatin into bile | ATP [cytosol] + H2O [cytosol] + 7-hydroxy-3-alpha-iso-pravastatin [cytosol] => ADP [cytosol] + H+ [cytosol] + Pi [cytosol] + 7-hydroxy-3-alpha-iso-pravastatin [extracellular] | several | - | ABCC2 or ABCB11 or ABCG2 | 16714062, 17177112 Closed in the default model.
exit of 7-hydroxy-3-alpha-iso-pravastatin into hepatic vein | 7-hydroxy-3-alpha-iso-pravastatin [cytosol] => 7-hydroxy-3-alpha-iso-pravastatin [extracellular] | several | - | - | 1680649, 11192473, 9804052, 16714062, 18563955 Closed in the default model.
uptake of allopurinol by the enterocytes | H+ [extracellular] + allopurinol [extracellular] => H+ [cytosol] + allopurinol [cytosol] | several | - | SLC28A3 | 17655371 Closed in the default model.
oxidation of allopurinol to oxypurinol in hepatocytes | H2O + O2 + allopurinol => H2O2 + oxypurinol | cytosol | 1.17.3.2, 1.2.3.1 | AOX1 or XDH | 17655371
conjugation of oxypurinol to oxypurinol-1-riboside | oxypurinol + udp-ribose => H+ + UDP + oxypurinol-1-riboside | cytosol | - | - | 17655371 Closed in the default model.
release of oxypurinol-1-riboside into hepatic vein | oxypurinol-1-riboside [cytosol] => oxypurinol-1-riboside [extracellular] | several | - | - | 17655371 Closed in the default model.
conjugation of oxypurinol to oxypurinol-7-riboside | oxypurinol + udp-ribose => H+ + UDP + oxypurinol-7-riboside | cytosol | - | - | 17655371 Closed in the default model.
release of oxypurinol-7-riboside into hepatic vein | oxypurinol-7-riboside [cytosol] => oxypurinol-7-riboside [extracellular] | several | - | - | 17655371 Closed in the default model.
release of oxypurinol into portal blood | H+ [cytosol] + oxypurinol [cytosol] <=> H+ [extracellular] + oxypurinol [extracellular] | several | - | - | 17655371
uptake of oxypurinol by hepatocytes | oxypurinol [extracellular] => oxypurinol [cytosol] | several | - | SLC22A7 | 17655371 Closed in the default model.
uptake of allopurinol by the hepatocytes | allopurinol [extracellular] <=> allopurinol [cytosol] | several | - | SLC22A7 | 17655371
uptake of allopurinol by the enterocytes | Na+ [extracellular] + allopurinol [extracellular] => Na+ [cytosol] + allopurinol [cytosol] | several | - | SLC28A2 or SLC28A1 or SLC28A3 | 14625347, 17722647 Closed in the default model.
efflux of AM1Ac-cyclosporine into hepatic vein | AM1Ac (cyclosporine) [cytosol] => AM1Ac (cyclosporine) [extracellular] | several | - | - | 1788988, 8361996, 8595701, 3276417 Closed in the default model.
efflux of AM1c-glucuronide into bile | ATP [cytosol] + H2O [cytosol] + AM1c-glucuronide (cyclosporine) [cytosol] => ADP [cytosol] + H+ [cytosol] + Pi [cytosol] + AM1c-glucuronide (cyclosporine) [extracellular] | several | - | - | 8361996, 8595701, 3276417, 1788988 Closed in the default model.
release of S-carboxy ibuprofen glucuronide into hepatic vein | S-carboxy ibuprofen glucuronide [cytosol] => S-carboxy ibuprofen glucuronide [extracellular] | several | - | - | 9515184 Closed in the default model.
de-lactonization of cerivastatin-M31 to cerivastatin-M23 in hepatocytes | H+ + H2O + SAH + cerivastatin-M31 => SAM + cerivastatin-M23 | cytosol | - | - | 9172950, 11950779, 15801541 Closed in the default model.
efflux of cerivastatin-M23 into bile | ATP [cytosol] + H2O [cytosol] + cerivastatin-M23 [cytosol] => ADP [cytosol] + H+ [cytosol] + Pi [cytosol] + cerivastatin-M23 [extracellular] | several | - | ABCG2 | - Closed in the default model.
exit of cerivastatin-M23 into hepatic vein | cerivastatin-M23 [cytosol] => cerivastatin-M23 [extracellular] | several | - | - | 10976657 Closed in the default model.
exit of deoxy-fluvastatin-dinor into hepatic vein for excretion in urine | deoxy-fluvastatin-dinor [cytosol] => deoxy-fluvastatin-dinor [extracellular] | several | - | - | 8104114, 11368292 Closed in the default model.
efflux of N-desisopropyl-fluvastatin into bile for excretion into faeces | ATP [cytosol] + H2O [cytosol] + N-desisopropyl-fluvastatin [cytosol] => ADP [cytosol] + H+ [cytosol] + Pi [cytosol] + N-desisopropyl-fluvastatin [extracellular] | several | - | - | - Closed in the default model.
efflux of 31-O-Desmethyl,19-Hydroxy,37, 39-Epoxy-tacrolimus into bile | ATP [cytosol] + H2O [cytosol] + 31-O-Desmethyl,19-Hydroxy,37, 39-Epoxy-tacrolimus [cytosol] => ADP [cytosol] + H+ [cytosol] + Pi [cytosol] + 31-O-Desmethyl,19-Hydroxy,37, 39-Epoxy-tacrolimus [extracellular] | several | - | - | 10348790, 17965516, 12190331, 7534100 Closed in the default model.
exit of 31-O-Desmethyl,19-Hydroxy,37, 39-Epoxy-tacrolimus into hepatic vein | 31-O-Desmethyl,19-Hydroxy,37, 39-Epoxy-tacrolimus [cytosol] => 31-O-Desmethyl,19-Hydroxy,37, 39-Epoxy-tacrolimus [extracellular] | several | - | - | 10348790, 17965516, 12190331, 7534100 Closed in the default model.
exit of des-isopropyl-dihydro-fluvastatin-tetranor-glucuronide into hepatic vein for excretion in urine | des-isopropyl-dihydro-fluvastatin-tetranor-glucuronide [cytosol] => des-isopropyl-dihydro-fluvastatin-tetranor-glucuronide [extracellular] | several | - | - | 8104114, 11368292 Closed in the default model.
exit of des-isopropyl-dihydro-fluvastatin-tetranor into hepatic vein for excretion in urine | des-isopropyl-dihydro-fluvastatin-tetranor [cytosol] => des-isopropyl-dihydro-fluvastatin-tetranor [extracellular] | several | - | - | 8104114, 11368292 Closed in the default model.
efflux of glucuronide-conjugate of 3-methoxy-acetaminophen into hepatic vein | ATP [cytosol] + H2O [cytosol] + glucuronide-conjugate of 3-methoxy-acetaminophen [cytosol] => ADP [cytosol] + H+ [cytosol] + Pi [cytosol] + glucuronide-conjugate of 3-methoxy-acetaminophen [extracellular] | several | - | - | 1026559, 11215692 Closed in the default model.
efflux of glucuronide-thiomethyl-acetaminophen conjugate into hepatic vein | ATP [cytosol] + H2O [cytosol] + glucuronide-thiomethyl-acetaminophen conjugate [cytosol] => ADP [cytosol] + H+ [cytosol] + Pi [cytosol] + glucuronide-thiomethyl-acetaminophen conjugate [extracellular] | several | - | - | 1026559, 11215692 Closed in the default model.
uptake of ibuprofen-R into hepatocytes | urate [cytosol] + ibuprofen-R [extracellular] => urate [extracellular] + ibuprofen-R [cytosol] | several | - | - | 9918568, 21389119, 10462545, 18309312, 12883891 Closed in the default model.
thioesterification of ibuprofen_R in hepatocytes | ATP + CoA + ibuprofen-R => AMP + PPi + ibuprofen-CoA-R form | cytosol | 6.2.1.3 | ACSL1 | 10725307, 1859831, 8381432, 18988084
chiral conversion of R to S form of iburpofen in hepatocytes | ibuprofen-CoA-R form <=> ibuprofen-CoA-S form | cytosol | 5.1.99.4 | AMACR | 8381432, 19949916
hydrolysis of ibuprofen-CoA in hepatocytes | H2O + ibuprofen-CoA-S form => CoA + H+ + ibuprofen-S | cytosol | 3.1.2.2, 3.1.2.27, 3.1.2.- | ACOT8 or ACOT2 or ACOT11 or ACOT4 | 9299485
biliary excretion of ibuprofen from hepatocytes | ATP [cytosol] + H2O [cytosol] + ibuprofen-S [cytosol] => ADP [cytosol] + H+ [cytosol] + Pi [cytosol] + ibuprofen-S [extracellular] | several | - | - | 20032540 Closed in the default model.
uptake of ibuprofen-S into hepatocytes | urate [cytosol] + ibuprofen-S [extracellular] => urate [extracellular] + ibuprofen-S [cytosol] | several | - | - | 9918568, 21389119, 10462545, 18309312, 12883891 Closed in the default model.
passive diffusion of ibuprofen_S | ibuprofen-S [extracellular] <=> ibuprofen-S [cytosol] | several | - | - | 20726987
IBUP_Sitr | ibuprofen-S [cytosol] => ibuprofen-S [endoplasmic reticulum] | several | - | - | - Closed in the default model.
glucuronidation of ibuprofen in hepatocytes | UDP-glucuronate + ibuprofen-S => UDP + ibuprofen acyl glucuronide | endoplasmic reticulum | 2.4.1.17 | UGT2B7 or UGT1A9 or UGT1A3 | 21862693, 11154740, 10836148, 20926620 Closed in the default model.
IBUPGLUCitr | ibuprofen acyl glucuronide [endoplasmic reticulum] => ibuprofen acyl glucuronide [cytosol] | several | - | - | - Closed in the default model.
release of iboprofen acyl glucuronides into the portal blood | ATP [cytosol] + H2O [cytosol] + ibuprofen acyl glucuronide [cytosol] => ADP [cytosol] + H+ [cytosol] + Pi [cytosol] + ibuprofen acyl glucuronide [extracellular] | several | - | - | 19889793 Closed in the default model.
uptake of ibuprofen acyl glucuronide into hepatocytes | ibuprofen acyl glucuronide [extracellular] => ibuprofen acyl glucuronide [cytosol] | several | - | - | - Closed in the default model.
oxidation of S-ibuprofen to 1-hydroxy ibuprofen | H+ + NADPH + O2 + ibuprofen-S => H2O + NADP+ + 1-hydroxy S-ibuprofen | endoplasmic reticulum | 1.14.13.- | CYP2C9 | 12296989 Closed in the default model.
glucuronidation of 1-hydroxy ibuprofen | UDP-glucuronate + 1-hydroxy S-ibuprofen => UDP + 1-hydroxy S-ibuprofen-glucuronide | endoplasmic reticulum | 2.4.1.17 | UGT2B7 or UGT1A9 or UGT1A3 | 9515184 Closed in the default model.
1HIBUPGLUitr | 1-hydroxy S-ibuprofen-glucuronide [endoplasmic reticulum] => 1-hydroxy S-ibuprofen-glucuronide [cytosol] | several | - | - | - Closed in the default model.
release of 1-hydroxy S-ibuprofen-glucuronide into hepatic vein | 1-hydroxy S-ibuprofen-glucuronide [cytosol] => 1-hydroxy S-ibuprofen-glucuronide [extracellular] | several | - | - | 9515184 Closed in the default model.
1HIBUP_Sitr | 1-hydroxy S-ibuprofen [endoplasmic reticulum] => 1-hydroxy S-ibuprofen [cytosol] | several | - | - | - Closed in the default model.
release of 1-hydroxy-ibuprofen into hepatic vein | 1-hydroxy S-ibuprofen [cytosol] => 1-hydroxy S-ibuprofen [extracellular] | several | - | - | 9515184 Closed in the default model.
oxidation of S-ibuprofen to 2-hydroxy-ibuprofen in heaptocytes | H+ + NADPH + O2 + ibuprofen-S => H2O + NADP+ + 2-hydroxy-S-ibuprofen | endoplasmic reticulum | 1.14.13.-, 1.14.14.1 | CYP2C9 or CYP2C8 or CYP3A4 or CYP2C19 | 9296349, 12296989, 18787056 Closed in the default model.
glucuronidation of S-2-hydroxy ibuprofen | UDP-glucuronate + 2-hydroxy-S-ibuprofen => UDP + 2-hydroxy S-ibuprofen-glucuronide | endoplasmic reticulum | 2.4.1.17 | UGT2B7 or UGT1A9 or UGT1A3 | 9515184 Closed in the default model.
2HIBUPGLUC_Sitr | 2-hydroxy S-ibuprofen-glucuronide [endoplasmic reticulum] => 2-hydroxy S-ibuprofen-glucuronide [cytosol] | several | - | - | - Closed in the default model.
release of 2-hydroxy S-ibuprofen-glucuronide into hepatic vein | 2-hydroxy S-ibuprofen-glucuronide [cytosol] => 2-hydroxy S-ibuprofen-glucuronide [extracellular] | several | - | - | 9515184 Closed in the default model.
2HIBUP_Sitr | 2-hydroxy-S-ibuprofen [endoplasmic reticulum] => 2-hydroxy-S-ibuprofen [cytosol] | several | - | - | - Closed in the default model.
release of S-2-hydroxy-ibuprofen into hepatic vein | 2-hydroxy-S-ibuprofen [cytosol] => 2-hydroxy-S-ibuprofen [extracellular] | several | - | - | 9515184 Closed in the default model.
oxidation of S-ibuprofen to 3-hydroxy-ibuprofen in heaptocytes | H+ + NADPH + O2 + ibuprofen-S => H2O + NADP+ + 3-hydroxy S-ibuprofen | endoplasmic reticulum | 1.14.13.-, 1.14.14.1 | CYP2C9 or CYP2C8 or CYP3A4 or CYP2C19 | 9296349, 18787056 Closed in the default model.
glucuronidation of S-3-hydroxy ibuprofen | UDP-glucuronate + 3-hydroxy S-ibuprofen => UDP + 3-hydroxy S-ibuprofen-glucuronide | endoplasmic reticulum | 2.4.1.17 | UGT2B7 or UGT1A9 or UGT1A3 | 9515184 Closed in the default model.
3HIBUPGLUC_Sitr | 3-hydroxy S-ibuprofen-glucuronide [endoplasmic reticulum] => 3-hydroxy S-ibuprofen-glucuronide [cytosol] | several | - | - | - Closed in the default model.
release of 3-hydroxy S-ibuprofen-glucuronide into hepatic vein | 3-hydroxy S-ibuprofen-glucuronide [cytosol] => 3-hydroxy S-ibuprofen-glucuronide [extracellular] | several | - | - | 9515184 Closed in the default model.
3HIBUP_Sitr | 3-hydroxy S-ibuprofen [endoplasmic reticulum] => 3-hydroxy S-ibuprofen [cytosol] | several | - | - | - Closed in the default model.
release of S-3-hydroxy-ibuprofen into hepatic vein | 3-hydroxy S-ibuprofen [cytosol] => 3-hydroxy S-ibuprofen [extracellular] | several | - | - | 9515184 Closed in the default model.
oxidation of S-3-hydroxy ibuprofen to S-carboxy ibuprofen | O2 + 3-hydroxy S-ibuprofen => H+ + H2O + S-carboxy ibuprofen | cytosol | 1.14.13.- | CYP2C9 | 9515184, 12296989, 9296349 Closed in the default model.
release of S-carboxy ibuprofen into hepatic vein | S-carboxy ibuprofen [cytosol] => S-carboxy ibuprofen [extracellular] | several | - | - | 9515184 Closed in the default model.
CARIBUP_Sitr | S-carboxy ibuprofen [cytosol] => S-carboxy ibuprofen [endoplasmic reticulum] | several | - | - | - Closed in the default model.
glucuronidation of S-carboxy ibuprofen | UDP-glucuronate + S-carboxy ibuprofen => UDP + S-carboxy ibuprofen glucuronide | endoplasmic reticulum | 2.4.1.17 | UGT2B7 or UGT1A9 or UGT1A3 | 9515184 Closed in the default model.
taurine conjugation of S-ibuprofen | taurine + ibuprofen-CoA-S form => CoA + H+ + taurine conjugate of S-ibuprofen | cytosol | - | - | - Closed in the default model.
release of taurine conjugate of S-ibuprofen into hepatic vein | taurine conjugate of S-ibuprofen [cytosol] => taurine conjugate of S-ibuprofen [extracellular] | several | - | - | 9515184 Closed in the default model.
passive diffusion of ibuprofen_R | ibuprofen-R [extracellular] <=> ibuprofen-R [cytosol] | several | - | - | 20726987
IBUP_Ritr | ibuprofen-R [cytosol] => ibuprofen-R [endoplasmic reticulum] | several | - | - | - Closed in the default model.
oxidation of R-ibuprofen to 2-hydroxy-ibuprofen in heaptocytes | H+ + NADPH + O2 + ibuprofen-R => H2O + NADP+ + 2-hydroxy-R-ibuprofen | endoplasmic reticulum | 1.14.13.-, 1.14.14.1 | CYP2C9 or CYP2C8 or CYP3A4 or CYP2C19 | 9296349, 18787056 Closed in the default model.
2HIBUP_Ritr | 2-hydroxy-R-ibuprofen [endoplasmic reticulum] => 2-hydroxy-R-ibuprofen [cytosol] | several | - | - | - Closed in the default model.
release of R-2-hydroxy-ibuprofen into hepatic vein | 2-hydroxy-R-ibuprofen [cytosol] => 2-hydroxy-R-ibuprofen [extracellular] | several | - | - | 9515184 Closed in the default model.
oxidation of R-ibuprofen to 3-hydroxy-ibuprofen in heaptocytes | H+ + NADPH + O2 + ibuprofen-R => H2O + NADP+ + 3-hydroxy R-ibuprofen | endoplasmic reticulum | 1.14.13.-, 1.14.14.1 | CYP2C9 or CYP2C8 or CYP3A4 or CYP2C19 | 9296349, 18787056 Closed in the default model.
3HIBUP_Ritr | 3-hydroxy R-ibuprofen [endoplasmic reticulum] => 3-hydroxy R-ibuprofen [cytosol] | several | - | - | - Closed in the default model.
release of R-3-hydroxy-ibuprofen into hepatic vein | 3-hydroxy R-ibuprofen [cytosol] => 3-hydroxy R-ibuprofen [extracellular] | several | - | - | 9515184 Closed in the default model.
oxidation of R-3-hydroxy ibuprofen to R-carboxy ibuprofen | O2 + 3-hydroxy R-ibuprofen => H+ + H2O + R-carboxy ibuprofen | cytosol | 1.14.13.- | CYP2C9 | 9515184, 12296989, 9296349 Closed in the default model.
release of R-carboxy ibuprofen into hepatic vein | R-carboxy ibuprofen [cytosol] => R-carboxy ibuprofen [extracellular] | several | - | - | 9515184 Closed in the default model.
uptake of Losartan-E3174 into hepatocytes via diffusion | Losartan-E3174/ losartan-M6 [extracellular] => Losartan-E3174/ losartan-M6 [cytosol] | several | - | - | 16029066 Closed in the default model.
efflux of Losartan-N1-glucuronide into hepatic vein | Losartan-N1-glucuronide [cytosol] => Losartan-N1-glucuronide [extracellular] | several | - | - | 9918907, 16029066, 9518174, 1352222 Closed in the default model.
efflux of Losartan-M1 into hepatic vein | Losartan-M1 [cytosol] => Losartan-M1 [extracellular] | several | - | - | 9918907, 16029066, 9518174, 1352222 Closed in the default model.
efflux of Losartan-M2 into hepatic vein | Losartan-M2 [cytosol] => Losartan-M2 [extracellular] | several | - | - | 9918907, 16029066, 9518174, 1352222 Closed in the default model.
efflux of Losartan-M4 (glucuronide derivative) into hepatic vein | Losartan-M4 (glucuronide derivative) [cytosol] => Losartan-M4 (glucuronide derivative) [extracellular] | several | - | - | 9918907, 16029066, 9518174, 1352222 Closed in the default model.
efflux of Losartan-M5 into hepatic vein | Losartan-M5 [cytosol] => Losartan-M5 [extracellular] | several | - | - | 9918907, 16029066, 9518174, 1352222 Closed in the default model.
uptake of Losartan-N2-glucuronide / Losartan-M7 into hepatocytes via diffusion | Losartan-N2-glucuronide / Losartan-M7 [extracellular] => Losartan-N2-glucuronide / Losartan-M7 [cytosol] | several | - | - | 16029066 Closed in the default model.
efflux of N-desmethyl-rosuvastatin into bile | ATP [cytosol] + H2O [cytosol] + N-desmethyl-rosuvastatin [cytosol] => ADP [cytosol] + H+ [cytosol] + Pi [cytosol] + N-desmethyl-rosuvastatin [extracellular] | several | - | ABCG2 | - Closed in the default model.
oxidation of nifepine to nitropyridine metabolite in hepatocytes | NADP+ + nifedipine => H+ + NADPH + Nitropyridine metabolite of nifedipine | cytosol | - | - | 3203042, 12814972, 3609112 Closed in the default model.
exit of nitropyridine metabolite of nifedipine into portal vein | Nitropyridine metabolite of nifedipine [cytosol] => Nitropyridine metabolite of nifedipine [extracellular] | several | - | - | 3203042 Closed in the default model.
NFDNPYitr | Nitropyridine metabolite of nifedipine [cytosol] => Nitropyridine metabolite of nifedipine [endoplasmic reticulum] | several | - | - | - Closed in the default model.
demethylation of nitropyridine metabolite of nifedipine in hepatocytes | SAH + Nitropyridine metabolite of nifedipine => SAM + acid metabolite of nifedipine | endoplasmic reticulum | - | - | 3203042, 12814972, 3609112 Closed in the default model.
oxidation of acid metabolite of nifedipine in hepatocytes | H+ + NADPH + O2 + acid metabolite of nifedipine => H2O + NADP+ + hydroxy metabolite of nifedipine | endoplasmic reticulum | 1.14.13.-, 1.14.14.1 | CYP3A5 or CYP3A4 | 3203042, 12814972, 3609112 Closed in the default model.
NFDOHitr | hydroxy metabolite of nifedipine [endoplasmic reticulum] => hydroxy metabolite of nifedipine [cytosol] | several | - | - | - Closed in the default model.
lactonization of hydroxy metabolite of nifedipine in hepatocytes | H+ + hydroxy metabolite of nifedipine => H2O + lactone form of nifedipine | cytosol | - | - | 3203042, 12814972, 3609112 Closed in the default model.
exit of lactone form of nifedipine into portal vein | lactone form of nifedipine [cytosol] => lactone form of nifedipine [extracellular] | several | - | - | 3203042 Closed in the default model.
exit of hydroxy metabolite of nifedipine into portal vein | hydroxy metabolite of nifedipine [cytosol] => hydroxy metabolite of nifedipine [extracellular] | several | - | - | 3203042 Closed in the default model.
NFDACitr | acid metabolite of nifedipine [endoplasmic reticulum] => acid metabolite of nifedipine [cytosol] | several | - | - | - Closed in the default model.
exit of acid metabolite of nifedipine into portal vein | acid metabolite of nifedipine [cytosol] => acid metabolite of nifedipine [extracellular] | several | - | - | 3203042 Closed in the default model.
efflux of pitavastatin-M3 into bile | ATP [cytosol] + H2O [cytosol] + pitavastatin-M3 [cytosol] => ADP [cytosol] + H+ [cytosol] + Pi [cytosol] + pitavastatin-M3 [extracellular] | several | - | ABCG2 | - Closed in the default model.
efflux of rosuvastatin-5S-lactone into bile | ATP [cytosol] + H2O [cytosol] + rosuvastatin-5S-lactone [cytosol] => ADP [cytosol] + H+ [cytosol] + Pi [cytosol] + rosuvastatin-5S-lactone [extracellular] | several | - | ABCG2 | - Closed in the default model.
conversion of lactone to open acid form of rosuvastatin | 2 H2O + rosuvastatin-5S-lactone => 2 H+ + rosuvastatin | cytosol | 3.1.1.81 | PON3 | 14693307, 11256847, 22108655, 11950779, 15801541
efflux of rosuvastatin by BCRP from the enterocytes into lumen | ATP [cytosol] + H2O [cytosol] + rosuvastatin [cytosol] => ADP [cytosol] + H+ [cytosol] + Pi [cytosol] + rosuvastatin [extracellular] | several | - | ABCG2 | - Closed in the default model.
uptake of rosuvastatin by enterocytes | HCO3- [cytosol] + rosuvastatin [extracellular] => HCO3- [extracellular] + rosuvastatin [cytosol] | several | - | SLCO1A2 or SLCO2B1 | - Closed in the default model.
uptake of pitavastatin by enterocytes | HCO3- [cytosol] + pitavastatin [extracellular] <=> HCO3- [extracellular] + pitavastatin [cytosol] | several | - | SLCO1A2 or SLCO2B1 | -
efflux of pitavastatin by BCRP from the enterocytes into lumen | ATP [cytosol] + H2O [cytosol] + pitavastatin [cytosol] => ADP [cytosol] + H+ [cytosol] + Pi [cytosol] + pitavastatin [extracellular] | several | - | ABCG2 | - Closed in the default model.
efflux of pitavastatin from enterocytes into portal blood | pitavastatin [cytosol] => pitavastatin [extracellular] | several | - | - | 17721009, 17657716, 17086094 Closed in the default model.
PTVSTitr | pitavastatin [cytosol] <=> pitavastatin [endoplasmic reticulum] | several | - | - | -
glucuronidation of pitavastatin in hepatocytes | 2 UDP-glucuronate + pitavastatin => 2 UDP + pitavastatin-glucuronide | endoplasmic reticulum | 2.4.1.17 | UGT1A6 or UGT2B7 or UGT1A1 or UGT1A3 or UGT1A4 | 12519692, 15801541, 11950779 Closed in the default model.
spontaneous conversion of glucuronide to lactone form of pitavastatin in hepatocytes | pitavastatin-glucuronide => 2 glucuronate + pitavastatin-lactone | endoplasmic reticulum | - | - | 12519692, 15801541, 11950779 Closed in the default model.
hydrolysis of latone to free acid form of pitavastatin in hepatocytes | 2 H2O + pitavastatin-lactone => 2 H+ + pitavastatin | endoplasmic reticulum | 3.1.1.2 | PON3 | 12519692, 15801541, 11950779
oxidation of pitavastatin to pitavastatin-M13 in hepatocytes | H+ + NADPH + 2 O2 + pitavastatin => H2O2 + NADP+ + pitavastatin-M13 | endoplasmic reticulum | 1.14.13.-, 1.14.14.1 | CYP2C9 or CYP2C8 | 12519692, 10077432 Closed in the default model.
PTVSTM13itr | pitavastatin-M13 [endoplasmic reticulum] => pitavastatin-M13 [cytosol] | several | - | - | - Closed in the default model.
PTVSTM13te | pitavastatin-M13 [cytosol] => pitavastatin-M13 [extracellular] | several | - | - | - Closed in the default model.
oxidation of pitavastatin to pitavastatin-M3 in hepatocytes | O2 + pitavastatin => 2 H2O + pitavastatin-M3 | endoplasmic reticulum | 1.14.13.- | CYP3A4 | 12519692, 10077432 Closed in the default model.
PTVSTLACitr | pitavastatin-lactone [endoplasmic reticulum] <=> pitavastatin-lactone [cytosol] | several | - | - | -
exit of pravastatin-lactone into hepatic vein | pitavastatin-lactone [cytosol] <=> pitavastatin-lactone [extracellular] | several | - | - | 12519692, 22356292
exit of rosuvastatin into hepatic vein | rosuvastatin [cytosol] => rosuvastatin [extracellular] | several | - | - | 11256847, 14693307 Closed in the default model.
RSVitr | rosuvastatin [cytosol] <=> rosuvastatin [endoplasmic reticulum] | several | - | - | -
demethylation of rosuvastatin in hepatocytes | H+ + NADPH + O2 + 2 SAH + rosuvastatin => H2O2 + NADP+ + 2 SAM + N-desmethyl-rosuvastatin | endoplasmic reticulum | 1.14.13.- | CYP2C9 or CYP2C19 | 14693307, 11256847, 22108655 Closed in the default model.
glucuronidation of rosuvastatin in hepatocytes | 2 UDP-glucuronate + rosuvastatin => 2 UDP + rosuvastatin-glucuronide | endoplasmic reticulum | - | - | 14693307, 11256847, 22108655
spontaneous conversion to rosuvastatin-5S-lactone in hepatocytes | rosuvastatin-glucuronide => 2 glucuronate + rosuvastatin-5S-lactone | endoplasmic reticulum | - | - | 14693307, 11256847, 22108655, 11950779, 15801541
RSVLACitr | rosuvastatin-5S-lactone [cytosol] <=> rosuvastatin-5S-lactone [endoplasmic reticulum] | several | - | - | -
beta-glucuronidase of rosuvastatin-glucuronide in hepatocytes | 2 H2O + rosuvastatin-glucuronide => 2 glucuronate + 2 H+ + rosuvastatin | endoplasmic reticulum | - | - | 14693307, 11256847, 22108655, 11950779, 15801541 Closed in the default model.

Subsystem: Drug metabolism